EMBL GEMs Streptococcus uberis 0140J, a genome-scale metabolic model of Streptococcus uberis 0140J: subsystems with one or two reactions
The model file names no subsystems; reactions are grouped by the subsystem or pathway that their identifiers have in BiGG, VMH, KEGG or MetaCyc, so a group may be only a fragment of its pathway.

Benzoate degradation
1. 3-oxoadipyl-CoA thiolase (3OXCOAT), EC 2.3.1.174
   Coenzyme A + 3-Oxoadipyl-CoA -> Acetyl-CoA + Succinyl-CoA  (cytosol)
   Genes: WP_015911714.1 or DQM95_RS09770 [WP_015912091_1]

Carbohydrate Metabolism
1. Acetolactate decarboxylase (ACLDC), EC 4.1.1.5
   (S)-2-Acetolactate + H+ -> CO2 + R Acetoin  (cytosol)
   Genes: WP_012658599.1

Vitamins and Cofactor Biosynthesis
1. Acyl Carrier Protein Synthase (ACPS), EC 3.6.1.-
   Coenzyme A + H2O -> 2 H+ + Pantetheine 4'-phosphate + Adenosine 3',5'-bisphosphate  (cytosol)
   Genes: WP_015912096.1
2. Phosphopantothenate-cysteine ligase (PPNCL), EC 6.3.2.5
   D-4'-Phosphopantothenate + CTP + L-Cysteine -> N-((R)-4-Phosphopantothenoyl)-L-cysteine + CDP + H+ + Phosphate  (cytosol)
   Genes: WP_012658442.1

Alternate Carbon, Butanediol Metabolism
1. Acetoin dehydrogenase (ACTD2)
   Coenzyme A + Nicotinamide adenine dinucleotide + R Acetoin -> Acetaldehyde + Acetyl-CoA + H+ + Nicotinamide adenine dinucleotide - reduced  (cytosol)

Pyruvate Met
1. Acylphosphatase (2) (ACYP_2), EC 3.6.1.7
   Acetyl phosphate + H2O -> Acetate + H+ + Phosphate  (cytosol)
   Genes: DQM95_RS02515 [WP_012657929_1]

Nucleotides
1. Adenylate kinase (d form) (ADKd)
   DAMP + DATP <-> 2 DADP  (cytosol)
   Genes: DQM95_RS00550 [WP_012657650_1]

Murein Recycling
1. Murein lytic transglycosylase (murein4p4p) (periplasm) (MLTGY1pp)
   Two linked disacharide tetrapeptide murein units (uncrosslinked, middle of chain) -> 2 N-Acetyl-D-glucosamine(anhydrous)N-Acetylmuramyl-tetrapeptide  (periplasm)
2. N-Acetyl-D-glucosamine(anhydrous)N-Acetylmuramyl-tetrapeptide amidase (periplasm) (AGM4PApp)
   N-Acetyl-D-glucosamine(anhydrous)N-Acetylmuramyl-tetrapeptide + H2O -> L-alanine-D-glutamate-meso-2,6-diaminoheptanedioate-D-alanine + N-Acetyl-D-glucosamine(anhydrous)N-Acetylmuramic acid  (periplasm)

Purine metabolism (De novo)
1. Phosphoribosylaminoimidazole carboxylase  ATP dependent (AIRC1)
   5-amino-1-(5-phospho-D-ribosyl)imidazole + ATP + CO2 + H2O -> 5-amino-1-(5-phospho-D-ribosyl)imidazole-4-carboxylate + ADP + 2 H+ + Phosphate  (cytosol)
   Genes: purE [WP_012657620_1] and WP_012657621.1

IMP Biosynthesis
1. Phosphoribosylaminoimidazole carboxylase (AIRCr), EC 4.1.1.21
   5-amino-1-(5-phospho-D-ribosyl)imidazole + CO2 <-> 5-amino-1-(5-phospho-D-ribosyl)imidazole-4-carboxylate + H+  (cytosol)

Glycerolipid metabolism
1. Alcohol dehydrogenase  glycerol  NADP (ALCD19y), EC 1.1.1.72
   D-Glyceraldehyde + H+ + Nicotinamide adenine dinucleotide phosphate - reduced -> Glycerol + Nicotinamide adenine dinucleotide phosphate  (cytosol)
   Genes: WP_012658562.1 or WP_012658568.1 or DQM95_RS08390 [WP_015911841_1]
2. Dihydroxyacetone kinase (DHAK), EC 2.7.1.29
   ATP + Dihydroxyacetone -> ADP + Dihydroxyacetone phosphate + H+  (cytosol)
   Genes: WP_012657712.1 or dhaK [WP_012658069_1]

beta-Alanine metabolism
1. B alanine pyruvate aminotransferase (APATr), EC 2.6.1.18
   Beta-Alanine + Pyruvate <-> L-Alanine + Malonate semialdehyde  (cytosol)

Starch and sucrose metabolism
1. Beta-glucoside kinase (BGLK)
   ATP + H2O + Cellobiose -> ADP + D-Glucose 6-phosphate + D-Glucose + H+  (cytosol)
   Genes: DQM95_RS09035 [WP_015911950_1]
2. Alpha glucosidase (MALT), EC 3.2.1.20
   H2O + Maltose -> 2 D-Glucose  (cytosol)
   Genes: WP_012657796.1 or WP_012658628.1

Nitrogen metabolism
1. Carbamate kinase (CBMKr), EC 2.7.2.2
   ATP + CO2 + Ammonium <-> ADP + Carbamoyl phosphate + 2 H+  (cytosol)
   Genes: arcC [WP_015911649_1]
2. Nitrite Reductase (Menaquinole-8, periplasm) (NTRIR4pp)
   3 Menaquinol 8 [cytosol] + 2 H+ [periplasm] + Nitrite [periplasm] -> 3 Menaquinone 8 [cytosol] + 2 H2O [periplasm] + Ammonium [periplasm]

Membrane bioenergetics
1. Menaquinol oxidase  71 protons (CYTB_B2)
   2 H+ [cytosol] + 0.5 O2 [cytosol] + Menaquinol 7 [cytosol] -> H2O [cytosol] + 2 H+ [extracellular space] + Menaquinone 7 [cytosol]
   Genes: DQM95_RS00695 [WP_012657659_1] and cydB [WP_012657660_1]
2. NADH dehydrogenase  Menaquinone 7  no proton (NADH4)
   H+ + Nicotinamide adenine dinucleotide - reduced + Menaquinone 7 -> Nicotinamide adenine dinucleotide + Menaquinol 7  (cytosol)
   Genes: WP_012657658.1

Purine metabolism
1. Deoxyadenosine kinase (DADNK), EC 2.7.1.76
   ATP + Deoxyadenosine -> ADP + DAMP + H+  (cytosol)
   Genes: DQM95_RS01165 [WP_012657696_1]
2. Nucleoside diphosphate kinase  ATPIDP (NDPK9), EC 2.7.4.6
   ATP + IDP -> ADP + ITP  (cytosol)
   Genes: ndk [WP_012658574_1]

Secondary transporters
1. 2-dehydro-3-deoxy-D-gluconate transport via proton symport, reversible (DDGLCNt2r)
   2-Dehydro-3-deoxy-D-gluconate [extracellular space] + H+ [extracellular space] <-> 2-Dehydro-3-deoxy-D-gluconate [cytosol] + H+ [cytosol]
   Genes: WP_015911905.1

Fatty Acid Metabolism
1. Stearoyl CoA desaturase  n C180CoA   n C181CoA (DESAT18), EC 1.14.19.1
   H+ + Nicotinamide adenine dinucleotide phosphate - reduced + O2 + Stearoyl-CoA (n-C18:0CoA) -> 2 H2O + Nicotinamide adenine dinucleotide phosphate + Octadecenoyl-CoA (n-C18:1CoA)  (cytosol)
2. FAO11
   ATP + 8 Coenzyme A + 6 Flavin adenine dinucleotide oxidized + 7 H2O + Hexadecenoate (n-C16:1) + 7 Nicotinamide adenine dinucleotide -> 8 Acetyl-CoA + AMP + 6 Flavin adenine dinucleotide reduced + 7 H+ + 7 Nicotinamide adenine dinucleotide - reduced + Diphosphate  (cytosol)

Phenylacetyl-CoA pathway
1. 1,2-Dihydroxy-1,2-dihydrophenylacetyl-CoA Hydratase/Isomerase/Ketothiolase complex (DHPACCOAHIT)
   Coenzyme A + 2 H2O + 1,2-Dihydroxy-1,2-dihydrophenylacetyl-CoA -> (3S)-3-Hydroxyadipyl-CoA + Acetyl-CoA + H+ + H2  (cytosol)

Polyprenyl Metabolism
1. Decaprenyl synthase (DPPS), EC 2.5.1.91
   Farnesyl diphosphate + 7 Isopentenyl diphosphate -> 7 Diphosphate + All trans Decaprenyl diphosphate  (cytosol)
2. Undecaprenyl-diphosphate synthase (UDPDPS)
   Isopentenyl diphosphate + All trans Decaprenyl diphosphate -> Diphosphate + Undecaprenyl diphosphate  (cytosol)
   Genes: WP_012657801.1

Fatty acid activation
1. Fatty acid  CoA ligase  hexadecanoate (FACOAL160), EC 6.2.1.3
   ATP + Coenzyme A + Hexadecanoate (n-C16:0) -> AMP + Palmitoyl-CoA (n-C16:0CoA) + Diphosphate  (cytosol)
   Genes: WP_015912089.1

Fatty acid synthesis
1. Fatty acid biosynthesis (n-C14:1) (FASC141ACP)
   Dodecanoyl-ACP (n-C12:0ACP) + 2 H+ + Malonyl-[acyl-carrier protein] + Nicotinamide adenine dinucleotide phosphate - reduced -> Acyl carrier protein + CO2 + H2O + Nicotinamide adenine dinucleotide phosphate + Cis-tetradec-7-enoyl-[acyl-carrier protein] (n-C14:1)  (cytosol)

Fructose and mannose metabolism
1. D Fructose 1 phosphate D glyceraldehyde 3 phosphate lyase (FBA2), EC 4.1.2.13
   D-Fructose 1-phosphate <-> Dihydroxyacetone phosphate + D-Glyceraldehyde  (cytosol)
   Genes: DQM95_RS02175 [WP_012657870_1]

Glutamate metabolism
1. Glutamine synthetase (GLNS), EC 6.3.1.2
   ATP + L-Glutamate + Ammonium -> ADP + L-Glutamine + H+ + Phosphate  (cytosol)
   Genes: glnA [WP_015911925_1]
2. Glutamate dehydrogenase (NADP) (GLUDy), EC 1.4.1.4
   L-Glutamate + H2O + Nicotinamide adenine dinucleotide phosphate <-> 2-Oxoglutarate + H+ + Nicotinamide adenine dinucleotide phosphate - reduced + Ammonium  (cytosol)
   Genes: gdhA [WP_012658279_1]

Glyoxylate Metabolism
1. Glycerate kinase (GLYCK), EC 2.7.1.31
   ATP + (R)-Glycerate -> 3-Phospho-D-glycerate + ADP + H+  (cytosol)
   Genes: WP_015912020.1

Inositol phosphate metabolism
1. Myo Inositol 1 phosphate synthase (MI1PS), EC 5.5.1.4
   D-Glucose 6-phosphate -> 1D-myo-Inositol 1-phosphate  (cytosol)

Sulfur metabolism
1. Metanesulfonate reductase  NADPH2 (MSULR), EC 1.8.2.2
   3 H2O + 3 Nicotinamide adenine dinucleotide phosphate + Methanethiol <-> 4 H+ + Methanesulfonate + 3 Nicotinamide adenine dinucleotide phosphate - reduced  (cytosol)
2. Thiosulfate Reductase (TSULR3e), EC 2.8.1.3
   2 Reduced glutathione + Thiosulfate <-> Oxidized glutathione + Hydrogen sulfide + Sulfite  (cytosol)

Nicotinate and nicotinamide metabolism
1. NAPRTase (NAPRT), EC 2.4.2.11
   H+ + Nicotinate + 5-Phospho-alpha-D-ribose 1-diphosphate -> Nicotinate D-ribonucleotide + Diphosphate  (cytosol)
   Genes: DQM95_RS07785 [WP_015911730_1]

Biomass and maintenance functions
1. Nucleoside-triphosphatase (ATP) (NTP1), EC 3.6.4.9
   ATP + H2O -> ADP + H+ + Phosphate  (cytosol)
   Genes: WP_012657585.1 or dnaK [WP_015911813_1] or WP_015911939.1
2. ATP maintenance requirement (ATPM), EC 3.6.1.15, 3.6.1.3, 3.6.1.5
   ATP + H2O -> ADP + H+ + Phosphate  (cytosol)
   Genes: none (spontaneous)

Nitrite metabolism
1. NTRARz
   Nitrate + Reduced thioredoxin -> H2O + Nitrite + Oxidized thioredoxin  (cytosol)
   Genes: ahpC [WP_015912043_1]

Gluconeogenesis
1. Pyruvate dehydrogenase (lipoamide) (PDHa), EC 1.2.4.1
   H+ + Pyruvate + Lipoamide -> CO2 + S-Acetyldihydrolipoamide  (cytosol)
   Genes: WP_012658587.1
2. Pyruvate dehydrogenase (dihydrolipoamide) reversible (PDHbr), EC 2.3.1.12
   Coenzyme A + S-Acetyldihydrolipoamide <-> Acetyl-CoA + Dihydrolipoamide  (cytosol)

TCA cycle
1. Pyruvate dehydrogenase (dihydrolipoamide dehydrogenase) reversible (PDHcr), EC 1.8.1.4
   Nicotinamide adenine dinucleotide + Dihydrolipoamide -> H+ + Nicotinamide adenine dinucleotide - reduced + Lipoamide  (cytosol)
   Genes: WP_012658587.1

Phenylalanine metabolism
1. Phenylacetyl-CoA oxygenase/reductase (PHACOAOR)
   H2 + O2 + Phenylacetyl-CoA -> 1,2-Dihydroxy-1,2-dihydrophenylacetyl-CoA  (cytosol)

Respiration
1. Polyphosphate kinase (PPK2r)
   ATP + Diphosphate -> ADP + Inorganic triphosphate  (cytosol)
   Genes: WP_012657811.1
2. Polyphosphate kinase (PPKr)
   ATP + Phosphate -> ADP + Diphosphate  (cytosol)
   Genes: WP_012657811.1

Histidine metabolism
1. Phosphoribosylpyrophosphate synthetase (PRPPS), EC 2.7.6.1
   ATP + Alpha-D-Ribose 5-phosphate <-> AMP + H+ + 5-Phospho-alpha-D-ribose 1-diphosphate  (cytosol)
   Genes: DQM95_RS00265 [WP_012657590_1]

Starch metabolism
1. Pullulane hydrolysis by alpha-1,6 pullulanase and ? (PULLe)
   399 H2O + Pullulan (n=1200 repeat units, alpha-1,4 and alph-1,6 bounds) -> 400 Maltotriose  (extracellular space)
   Genes: WP_012658178.1

Pyridoxine Metabolism
1. Pyridoxal oxidase (PYDXO), EC 1.4.3.5
   2 Hydrogen peroxide + Pyridoxamine -> 2 H2O + Ammonium + 0.5 O2 + Pyridoxal  (cytosol)

Raffinose Metabolism
1. Raffinose hydrolyzing enzyme (RAFH), EC 3.2.1.26
   H2O + Raffinose -> D-Fructose + Melibiose  (cytosol)
   Genes: WP_012657690.1 or WP_012657850.1 or WP_015911852.1

Alternate Carbon source
1. Raffinose hydrolase (RAFHpp), EC 3.2.1.26
   H2O + Raffinose -> D-Fructose + Melibiose  (periplasm)
   Genes: WP_012657850.1

Pentose and glucuronate interconversions
1. RBK Dr (RBK_Dr), EC 2.7.1.16, 2.7.1.47
   ATP + D-Ribulose -> ADP + H+ + D-Ribulose 5-phosphate  (cytosol)

Oxidoreduction of electron transfer metabolites
1. Succinyl-coA reductase (NADPH) (SSCOARy), EC 1.2.1.76
   H+ + Nicotinamide adenine dinucleotide phosphate - reduced + Succinyl-CoA <-> Coenzyme A + Nicotinamide adenine dinucleotide phosphate + Succinic semialdehyde  (cytosol)

Citric Acid Cycle
1. Succinate dehydrogenase (SUCD1), EC 1.3.5.1
   Flavin adenine dinucleotide reduced + Fumarate -> Flavin adenine dinucleotide oxidized + Succinate  (cytosol)

Phosphate and sulfur
1. Sulfite reductase  NADPH2 (SULR_1), EC 1.8.1.2
   4 H+ + 3 Nicotinamide adenine dinucleotide phosphate - reduced + Sulfite -> 3 H2O + Hydrogen sulfide + 3 Nicotinamide adenine dinucleotide phosphate  (cytosol)
   Genes: WP_012658162.1

Lipopolysaccharide biosynthesis
1. DTDP-4-dehydrorhamnose reductase (TDPDRRr), EC 1.1.1.133
   DTDP-L-rhamnose + Nicotinamide adenine dinucleotide phosphate <-> DTDP-4-dehydro-6-deoxy-L-mannose + H+ + Nicotinamide adenine dinucleotide phosphate - reduced  (cytosol)
   Genes: WP_012658211.1

Glycine, serine, alanine, and threonine metabolism
1. L-allo-Threonine Aldolase (THRA2i), EC 4.1.2.5
   L-Allo-threonine -> Acetaldehyde + Glycine  (cytosol)
   Genes: WP_012658376.1
2. Threonine aldolase (THRAi), EC 4.1.2.5
   L-Threonine -> Acetaldehyde + Glycine  (cytosol)
   Genes: WP_012658376.1

ATP-driven transport
1. L-threonine transport via ABC system (THRabc)
   ATP [cytosol] + H2O [cytosol] + L-Threonine [extracellular space] -> ADP [cytosol] + H+ [cytosol] + Phosphate [cytosol] + L-Threonine [cytosol]
   Genes: WP_012657967.1 and WP_012657968.1 and WP_012657969.1 and DQM95_RS02725 [WP_012657970_1] and WP_012657971.1

Nucleotide interconversion
1. TMDSf, EC 2.1.1.45
   DUMP + Reduced FMN + 5,10-Methylenetetrahydrofolate -> DTMP + FMN + 5,6,7,8-Tetrahydrofolate  (cytosol)

Tryptophan metabolism
1. Tryptophan transaminase (TRPTA), EC 2.6.1.27
   2-Oxoglutarate + L-Tryptophan <-> L-Glutamate + Indolepyruvate  (cytosol)
   Genes: WP_012658435.1

Aminosugar metabolism
1. UDP-N-acetyl-D-glucosamine 2-epimerase (Hydrolysis) (UAG2EMA), EC 5.1.3.7
   H2O + UDP-N-acetyl-D-glucosamine -> N-Acetyl-D-mannosamine + H+ + UDP  (cytosol)
   Genes: WP_012658526.1